Model Exported from COBRA Toolbox (emilpaulitz/PCM): terpenoid backbone biosynthesis, MEP/DOXP pathway
Organism: an organism or community that the file does not name
9 reactions and 5 genes.

- [PR0101] Isopentenyl_diphosphate + Dimethylallyl_diphosphate + 0.448082 prot_standard => Diphosphate, Pyrophosphate + Geranyl_diphosphate in the chloroplast. dimethylallyltranstransferase_d0 (EC 2.5.1.1), no gene assigned. Rhea 22408, 22409; KEGG R01658; MetaNetX MNXR97512.
- Diphosphate, Pyrophosphate + 4-Cytidine_5-diphospho-2-C-methyl-D-erythritol + 0.310395 prot_G00622 => H+, proton + 2-C-Methyl-D-erythritol_4-phosphate + Cytidine triphosphate in the chloroplast. 2-C-methyl-D-erythritol_4-phosphate_cytidylyltransferase (reversible) (EC 2.7.7.60), encoded by ATJea_2G11410. Rhea 13429, 13430; KEGG R05633; MetaNetX MNXR153215.
- NADPH + H+, proton + 1-Deoxy-D-xylulose_5-phosphate + 2.72885 prot_G01255 => NADP+ + 2-C-Methyl-D-erythritol_4-phosphate in the chloroplast. 1-deoxy-D-xylulose-5-phosphate_isomeroreductase (reversible) (EC 1.1.1.267), encoded by ATJea_5G61500. Rhea 13717, 13718; KEGG R05688; MetaNetX MNXR153413.
- NADP+ + 2-C-Methyl-D-erythritol_4-phosphate + 2.72885 prot_G01255 => NADPH + H+, proton + 1-Deoxy-D-xylulose_5-phosphate in the chloroplast. 1-deoxy-D-xylulose-5-phosphate_isomeroreductase (EC 1.1.1.267), encoded by ATJea_5G61500. Rhea 13717, 13718; KEGG R05688; MetaNetX MNXR153413.
- Pyruvate + H+, proton + Glyceraldehyde 3-phosphate + 31.6148 prot_G00825 => 1-Deoxy-D-xylulose_5-phosphate + CO2, carbon dioxide in the chloroplast. 1-deoxy-D-xylulose-5-phosphate_synthase (EC 2.2.1.7), encoded by ATJea_3G30710. Rhea 12605, 12606; KEGG R05636; MetaNetX MNXR153417.
- Pyruvate + H+, proton + Glyceraldehyde 3-phosphate + 33.4733 prot_G01022 => 1-Deoxy-D-xylulose_5-phosphate + CO2, carbon dioxide in the chloroplast. 1-deoxy-D-xylulose-5-phosphate_synthase (EC 2.2.1.7), encoded by ATJea_4G22670. Rhea 12605, 12606; KEGG R05636; MetaNetX MNXR153417.
- H+, proton + 2 Reduced ferredoxin + 2-C-Methyl-D-erythritol 2 4-cyclodiphosphate + 0.448082 prot_standard => H2O, water + 2 Oxidized ferredoxin + [PR0101] 1-Hydroxy-2-methyl-2-butenyl_4-diphosphate in the chloroplast. (E)-4-hydroxy-3-methylbut-2-enyl-diphosphate synthase (EC 1.17.7.1), no gene assigned. KEGG R08689; MetaNetX MNXR196167.
- H+, proton + 2-C-Methyl-D-erythritol_4-phosphate + Cytidine triphosphate + 0.310395 prot_G00622 => Diphosphate, Pyrophosphate + 4-Cytidine_5-diphospho-2-C-methyl-D-erythritol in the chloroplast. 2-C-methyl-D-erythritol 4-phosphate cytidylyltransferase (EC 2.7.7.60), encoded by ATJea_2G11410. Rhea 13429, 13430; KEGG R05633; MetaNetX MNXR153215.
- Adenosine 5-triphosphate + 4-Cytidine_5-diphospho-2-C-methyl-D-erythritol + 0.487235 prot_G00487 => Adenosine 5-diphosphate + H+, proton + 2-Phospho-4-cytidine_5-diphospho-2-C-methyl-D-erythritol in the chloroplast. CDP-ME_kinase (EC 2.7.1.148), encoded by ATJea_2G26220. Rhea 18437, 18438; KEGG R05634; MetaNetX MNXR153163.

Genes: ATJea_2G26220, ATJea_5G61500, ATJea_3G30710, ATJea_4G22670, ATJea_2G11410